One subsystem of Staphylococcus aureus subsp. aureus JH9 SEED model (ModelSEED/ProjectNotebooks), a genome-scale metabolic model of Staphylococcus aureus subsp. aureus JH9: 5 reactions and 5 genes.

1. Sedoheptulose-7-phosphate:D-glyceraldehyde-3-phosphate, EC 2.2.1.1
   Glyceraldehyde3-phosphate + Sedoheptulose7-phosphate ⇌ ribose-5-phosphate + D-Xylulose5-phosphate  (cytosol)
   Genes: peg.1315

2. D-Fructose 6-phosphate:D-glyceraldehyde-3-phosphate glycolaldehyde, EC 2.2.1.1
   D-fructose-6-phosphate + Glyceraldehyde3-phosphate ⇌ D-Xylulose5-phosphate + D-Erythrose4-phosphate  (cytosol)
   Genes: peg.1315

3. D-Ribulose-5-phosphate 3-epimerase, EC 5.1.3.1
   D-Ribulose5-phosphate ⇌ D-Xylulose5-phosphate  (cytosol)
   Genes: peg.972

4. Sedoheptulose-7-phosphate:D-glyceraldehyde-3-phosphate, EC 2.2.1.2
   Glyceraldehyde3-phosphate + Sedoheptulose7-phosphate ⇌ D-fructose-6-phosphate + D-Erythrose4-phosphate  (cytosol)
   Genes: peg.1710

5. beta-D-Glucose-6-phosphate:NADP+ 1-oxoreductase, EC 1.1.1.49
   NADP + beta-D-Glucose 6-phosphate ⇌ NADPH + H+ + 6-phospho-D-glucono-1-5-lactone  (cytosol)
   Genes: (peg.2638) or (peg.246)

Genes: peg.1315, peg.1710, peg.972, peg.2638, peg.246

Subsystem: Pentose phosphate pathway